One subsystem of bg11-EX_photon_e:706.676-6_a_sunrise_30Context_Model (extrevaro/e-merlin), a genome-scale metabolic model of an organism or community that the file does not name: 5 reactions and 3 genes.
The model file names no subsystems; reactions are grouped by the subsystem or pathway that their identifiers have in BiGG, VMH, KEGG or MetaCyc, so a group may be only a fragment of its pathway.

1. Adenosylhomocysteinase, EC 3.3.1.1
   H2O + S-Adenosyl-L-homocysteine -> Adenosine + L-Homocysteine  (cytosol)
   Genes: SGL_RS09665

2. Methionine synthase, EC 2.1.1.13
   L-Homocysteine + 5-Methyltetrahydrofolate -> H+ + L-Methionine + 5,6,7,8-Tetrahydrofolate  (cytosol)
   Genes: SGL_RS14710

3. Methionine adenosyltransferase, EC 2.5.1.6
   H2O + ATP C10H12N5O13P3 + L-Methionine -> Diphosphate + Phosphate + S-Adenosyl-L-methionine  (cytosol)
   Genes: SGL_RS03470

4. Homoserine O trans acetylase, EC 2.3.1.31
   Acetyl-CoA + L-Homoserine -> CoA + O Acetyl L homoserine C6H11NO4  (cytosol)

5. O acetylhomoserine  thiol  lyase, EC 2.5.1.49
   Hydrogen sulfide + O Acetyl L homoserine C6H11NO4 -> H+ + Acetate + L-Homocysteine  (cytosol)

Subsystem: Methionine Metabolism